Strepto (27410/group-assignment-2021-Group-69420-lycopene-production-in-S.cerevisiae): Cysteine Metabolism
Organism: an organism or community that the file does not name
13 reactions and 17 genes.
The model file names no subsystems; reactions are grouped by the subsystem or pathway that their identifiers have in BiGG, VMH, KEGG or MetaCyc, so a group may be only a fragment of its pathway.

1. Alanyl aminopeptidase (cys-gly) (AMPTASECG), EC 3.4.13.18
   Cys-Gly + H2O -> L-Cysteine + Glycine  (cytosol)
   Genes: WP_011028169.1 or WP_011028182.1 or WP_011028475.1

2. Cysteine synthase  Thiosulfate (AHSERL4), EC 2.5.1.47, 2.5.1.49, 4.2.99.8
   O-Acetyl-L-serine + Reduced thioredoxin + Thiosulfate <-> Acetate + L-Cysteine + H+ + Sulfite + Oxidized thioredoxin  (cytosol)

3. Cysteine Desulfhydrase (CYSDS), EC 4.4.1.8
   L-Cysteine + H2O -> Hydrogen sulfide + Ammonium + Pyruvate  (cytosol)
   Genes: WP_011027702.1

4. Cysteine synthase (CYSS), EC 2.5.1.65
   O-Acetyl-L-serine + Hydrogen sulfide -> Acetate + L-Cysteine + H+  (cytosol)
   Genes: WP_003975900.1 or WP_003977801.1 or WP_011027501.1

5. Cysteine transaminase (CYSTA), EC 2.6.1.3
   2-Oxoglutarate + L-Cysteine <-> L-Glutamate + Mercaptopyruvate  (cytosol)
   Genes: WP_011030077.1

6. Sulfite reductase  NADPH2 (SULR), EC 1.8.1.2
   5 H+ + 3 Nicotinamide adenine dinucleotide phosphate - reduced + Sulfite -> 3 H2O + Hydrogen sulfide + 3 Nicotinamide adenine dinucleotide phosphate  (cytosol)

7. Sulfate adenyltransferase (SADT2), EC 2.7.7.4
   ATP + GTP + H2O + Sulfate -> Adenosine 5'-phosphosulfate + GDP + Phosphate + Diphosphate  (cytosol)
   Genes: WP_011029795.1 or (WP_003972822.1 and WP_003972823.1)

8. Adenylyl-sulfate kinase (ADSK), EC 2.7.1.25
   Adenosine 5'-phosphosulfate + ATP -> ADP + H+ + 3'-Phosphoadenylyl sulfate  (cytosol)
   Genes: WP_161270567.1 or (WP_003972822.1 and WP_003972823.1)

9. Phosphoadenylyl-sulfate reductase (thioredoxin) (PAPSR), EC 1.8.4.8
   3'-Phosphoadenylyl sulfate + Reduced thioredoxin -> 2 H+ + Adenosine 3',5'-bisphosphate + Sulfite + Oxidized thioredoxin  (cytosol)
   Genes: WP_003972820.1 or WP_003975042.1 or WP_011027416.1

10. 3',5'-bisphosphate nucleotidase (BPNT), EC 3.1.3.7
   H2O + Adenosine 3',5'-bisphosphate -> AMP + Phosphate  (cytosol)

11. Serine O-acetyltransferase (SERAT), EC 2.3.1.30
   Acetyl-CoA + L-Serine <-> O-Acetyl-L-serine + Coenzyme A  (cytosol)
   Genes: WP_003976900.1

12. O-acetyl-L-serine sulfhydrylase (SLCYSS), EC 2.5.1.47
   O-Acetyl-L-serine + Thiosulfate -> Acetate + S-Sulfo-L-cysteine  (cytosol)
   Genes: WP_011030205.1

13. S-sulfo-L-cysteine sulfite lyase (SCYSSL)
   2 Reduced glutathione + S-Sulfo-L-cysteine -> L-Cysteine + Oxidized glutathione + H+ + Sulfite  (cytosol)